Fatty acid elongation in Maribacter sp. (strain HTCC2170 / KCCM 42371)
Subsystem of Path2Models BMID000000141001, a genome-scale metabolic model of Maribacter sp. (strain HTCC2170 / KCCM 42371). It holds 20 reactions and 9 genes.
The model assigns no subsystems; reactions are grouped by the KEGG pathway of their KEGG reaction, so a group may be only a fragment of its pathway. Arrows are two-way because the pipeline did not curate directions.

1. butanoyl-CoA:acetyl-CoA C-butanoyltransferase, EC 2.3.1.155, 2.3.1.16, 2.3.1.9
   CoA + 3-oxohexanoyl-CoA <=> acetyl-CoA(4-) + butanoyl-CoA  (intracellular)
   Genes: FB2170_15078 or FB2170_13968

2. Hexanoyl-CoA:acetyl-CoA C-acyltransferase, EC 2.3.1.155, 2.3.1.16, 2.3.1.9
   CoA + 3-oxooctanoyl-CoA <=> acetyl-CoA(4-) + hexanoyl-CoA  (intracellular)
   Genes: FB2170_13968

3. Octanoyl-CoA:acetyl-CoA C-acyltransferase, EC 2.3.1.155, 2.3.1.16, 2.3.1.9
   CoA + 3-oxodecanoyl-CoA <=> acetyl-CoA(4-) + octanoyl-CoA(4-)  (intracellular)
   Genes: FB2170_13968

4. Decanoyl-CoA:acetyl-CoA C-acyltransferase, EC 2.3.1.155, 2.3.1.16, 2.3.1.9
   CoA + 3-oxolauroyl-CoA <=> acetyl-CoA(4-) + decanoyl-CoA  (intracellular)
   Genes: FB2170_13968

5. Lauroyl-CoA:acetyl-CoA C-acyltransferase, EC 2.3.1.155, 2.3.1.16, 2.3.1.9
   CoA + 3-oxotetradecanoyl-CoA <=> acetyl-CoA(4-) + lauroyl-CoA(4-)  (intracellular)
   Genes: FB2170_13968

6. myristoyl-CoA:acetylCoA C-myristoyltransferase, EC 2.3.1.155, 2.3.1.16, 2.3.1.9
   CoA + 3-oxopalmitoyl-CoA(4-) <=> acetyl-CoA(4-) + myristoyl-CoA(4-)  (intracellular)
   Genes: FB2170_13968

7. trans-Tetradec-2-enoyl-CoA reductase, EC 1.3.1.38, 1.3.1.8
   H(+) + NADPH + trans-tetradec-2-enoyl-CoA <=> myristoyl-CoA(4-) + NADP(+)  (intracellular)
   Genes: FB2170_14708

8. hexadecanoyl-CoA:NADP+ trans-2-oxidoreductase, EC 1.3.1.38, 1.3.1.8
   H(+) + (E)-hexadec-2-enoyl-CoA + NADPH <=> NADP(+) + palmitoyl-CoA  (intracellular)
   Genes: FB2170_14708

9. trans-Dodec-2-enoyl-CoA reductase, EC 1.3.1.38, 1.3.1.8
   H(+) + NADPH + trans-dodec-2-enoyl-CoA(4-) <=> lauroyl-CoA(4-) + NADP(+)  (intracellular)
   Genes: FB2170_14708

10. trans-Dec-2-enoyl-CoA reductase, EC 1.3.1.38, 1.3.1.8
   H(+) + trans-dec-2-enoyl-CoA + NADPH <=> decanoyl-CoA + NADP(+)  (intracellular)
   Genes: FB2170_14708

11. trans-Oct-2-enoyl-CoA reductase, EC 1.3.1.38, 1.3.1.8
   H(+) + NADPH + trans-oct-2-enoyl-CoA <=> octanoyl-CoA(4-) + NADP(+)  (intracellular)
   Genes: FB2170_14708

12. trans-Hex-2-enoyl-CoA reductase, EC 1.3.1.38, 1.3.1.8
   H(+) + NADPH + trans-hex-2-enoyl-CoA <=> NADP(+) + hexanoyl-CoA  (intracellular)
   Genes: FB2170_14708 or FB2170_14718

13. Palmitoyl-CoA hydrolase, EC 3.1.2.2, 3.1.2.22
   H2O + palmitoyl-CoA <=> H(+) + palmitate + CoA  (intracellular)
   Genes: FB2170_13943 or FB2170_14668

14. (S)-hydroxyhexanoyl-CoA:NAD+ oxidoreductase, EC 1.1.1.211, 1.1.1.35
   H(+) + NADH(2-) + 3-oxohexanoyl-CoA <=> (S)-3-hydroxyhexanoyl-CoA + NAD(+)  (intracellular)
   Genes: FB2170_13963

15. (S)-hydroxyoctanoyl-CoA:NAD+ oxidoreductase, EC 1.1.1.211, 1.1.1.35
   H(+) + NADH(2-) + 3-oxooctanoyl-CoA <=> (S)-3-hydroxyoctanoyl-CoA + NAD(+)  (intracellular)
   Genes: FB2170_13963

16. (S)-hydroxydecanoyl-CoA:NAD+ oxidoreductase, EC 1.1.1.211, 1.1.1.35
   H(+) + NADH(2-) + 3-oxodecanoyl-CoA <=> (S)-3-hydroxydecanoyl-CoA + NAD(+)  (intracellular)
   Genes: FB2170_13963

17. (S)-Hydroxydecanoyl-CoA hydro-lyase, EC 4.2.1.17, 4.2.1.74
   H2O + trans-dec-2-enoyl-CoA <=> (S)-3-hydroxydecanoyl-CoA  (intracellular)
   Genes: MetaCyc_GH3X_1299_MONOMER or MetaCyc_GH3X_1553_MONOMER

18. (S)-3-hydroxydodecanoyl-CoA:NAD+ oxidoreductase, EC 1.1.1.211, 1.1.1.35
   H(+) + NADH(2-) + 3-oxolauroyl-CoA <=> (S)-3-hydroxylauroyl-CoA + NAD(+)  (intracellular)
   Genes: FB2170_13963

19. (S)-3-Hydroxytetradecanoyl-CoA:NAD+ oxidoreductase, EC 1.1.1.211, 1.1.1.35
   H(+) + NADH(2-) + 3-oxotetradecanoyl-CoA <=> (S)-3-hydroxytetradecanoyl-CoA + NAD(+)  (intracellular)
   Genes: FB2170_13963

20. (S)-3-Hydroxyhexadecanoyl-CoA:NAD+ oxidoreductase, EC 1.1.1.211, 1.1.1.35
   H(+) + NADH(2-) + 3-oxopalmitoyl-CoA(4-) <=> NAD(+) + (S)-3-hydroxypalmitoyl-CoA  (intracellular)
   Genes: FB2170_13963

Genes: FB2170_15078, FB2170_13968, FB2170_13963, FB2170_14708, FB2170_14718, FB2170_13943, FB2170_14668, MetaCyc_GH3X_1299_MONOMER, MetaCyc_GH3X_1553_MONOMER